# Glutathione metabolism - Psychrobacter sp. PAMC27889
KEGG pathway psyp00480
Organism: Psychrobacter sp. PAMC27889 (Prokaryotes > Bacteria > other Gammaproteobacteria > Psychrobacter)
Genes are placed on KEGG's reference pathway by orthology. The organism may not use every step.
Only part of this genome's gene assignments is listed here.
Class: Metabolism > Metabolism of other amino acids

Glutathione biosynthesis, glutamate => glutathione (module M00118, complete in this genome):
Step 1: L-Glutamate => gamma-L-Glutamyl-L-cysteine. ATP + L-Glutamate + L-Cysteine <=> ADP + Orthophosphate + gamma-L-Glutamyl-L-cysteine (R00894, EC 6.3.2.2). Catalysed by glutamate---cysteine ligase: E5677_13205.
Step 2: gamma-L-Glutamyl-L-cysteine => Glutathione. ATP + gamma-L-Glutamyl-L-cysteine + Glycine <=> ADP + Orthophosphate + Glutathione (R00497, EC 6.3.2.3). Catalysed by glutathione synthase: gshB (E5677_02135).

Further reactions:
- 5-Oxoproline => L-Glutamate. ATP + 5-Oxoproline + 2 H2O <=> ADP + Orthophosphate + L-Glutamate (R00251, EC 3.5.2.9). Catalysed by 5-oxoprolinase (ATP-hydrolysing) subunit A: pxpA (E5677_07080); 5-oxoprolinase (ATP-hydrolysing) subunit B: pxpB (E5677_07090); 5-oxoprolinase (ATP-hydrolysing) subunit C: E5677_07085.
- Glutathione => Glutathione disulfide. Hydrogen peroxide + 2 Glutathione <=> Glutathione disulfide + 2 H2O (R00274, EC 1.11.1.9). Catalysed by glutathione peroxidase: E5677_03935.
- Glutathione => Cys-Gly + L-Glutamate. Glutathione + H2O <=> Cys-Gly + L-Glutamate (R00494, EC 3.4.19.13). Catalysed by gamma-glutamyltranspeptidase / glutathione hydrolase: ggt (E5677_07460).
- Cys-Gly => Glycine + L-Cysteine. Cys-Gly + H2O <=> L-Cysteine + Glycine (R00899, EC 3.4.11.1, 3.4.11.2). Catalysed by leucyl aminopeptidase: E5677_13160; aminopeptidase N: pepN (E5677_05790).
- Glutathione + L-Amino acid => (5-L-Glutamyl)-L-amino acid + Cys-Gly. Glutathione + L-Amino acid <=> Cys-Gly + (5-L-Glutamyl)-L-amino acid (R01262, EC 2.3.2.2). Catalysed by gamma-glutamyltranspeptidase / glutathione hydrolase: ggt.
- RX + Glutathione => R-S-Glutathione. RX + Glutathione <=> Halide + R-S-Glutathione (R03522, EC 2.5.1.18). Catalysed by glutathione S-transferase: E5677_01165, E5677_01850, E5677_03800, E5677_04970, E5677_05675, E5677_06695, E5677_09430.
- R-S-Glutathione => R-S-Cysteinylglycine + L-Glutamate. R-S-Glutathione + H2O <=> R-S-Cysteinylglycine + L-Glutamate (R03916, EC 2.3.2.2). Catalysed by gamma-glutamyltranspeptidase / glutathione hydrolase: ggt.
- R-S-Cysteinylglycine => S-Substituted L-cysteine + Glycine. R-S-Cysteinylglycine + H2O <=> S-Substituted L-cysteine + Glycine (R04951, EC 3.4.11.1, 3.4.11.2). Catalysed by leucyl aminopeptidase: E5677_13160; aminopeptidase N: pepN.
- NADP+ => NADPH. Isocitrate + NADP+ <=> 2-Oxoglutarate + CO2 + NADPH + H+ (R00267, EC 1.1.1.42). Catalysed by isocitrate dehydrogenase: E5677_11640, E5677_11645.
- L-Ornithine => Putrescine. L-Ornithine <=> Putrescine + CO2 (R00670, EC 4.1.1.17). Catalysed by ornithine decarboxylase: E5677_13235.

Modules complete in this genome:
- Glutathione biosynthesis, glutamate => glutathione (M00118)
